2-methylcitrate cycle II in Treponema bryantii NK4A124
Subsystem of Treponema_bryantii_NK4A124_[TrebryNK4A124_FD]-draft (thh32/MiMiC2), a genome-scale metabolic model of Treponema bryantii NK4A124. It holds 3 reactions and 2 genes.

1. Propanoate:CoA ligase (AMP-forming), EC 6.2.1.17
   ATP + CoA + Propionate → H+ + AMP + PPi + Propionyl-CoA  (cytosol)
   Genes: scaffold00008_129241_127694 or scaffold00009_126757_125171

2. ATP:propanoate adenylyltransferase, EC 6.2.1.17
   ATP + Propionate → PPi + Propionyladenylate  (cytosol)
   Genes: scaffold00008_129241_127694 or scaffold00009_126757_125171

3. Propionyladenylate:CoA propionyltransferase, EC 6.2.1.17
   CoA + Propionyladenylate → H+ + AMP + Propionyl-CoA  (cytosol)
   Genes: scaffold00008_129241_127694 or scaffold00009_126757_125171

Genes: scaffold00008_129241_127694, scaffold00009_126757_125171